# Protein export - Corynebacterium pseudotuberculosis P54B96
KEGG pathway cpp03060
Organism: Corynebacterium pseudotuberculosis P54B96 (Prokaryotes > Bacteria > Actinomycetota > Corynebacterium)
Projected from a reference pathway through KEGG orthologs, so not all of it need apply to this organism.
Class: Genetic Information Processing > Folding, sorting and degradation

## Genes
  secY (CpP54B96_0388): Preprotein translocase subunit secY [K03076]
  secE (CpP54B96_0309): Preprotein translocase subunit SecE [K03073]
  secG (CpP54B96_1122): Protein-export membrane protein secG [K03075]
  secD (CpP54B96_1192): Protein-export membrane protein secD [K03072]
  secF (CpP54B96_1191): Protein-export membrane protein secF [K03074]
  secN (CpP54B96_1193): Preprotein translocase subunit YajC [K03210]
  yidC1 (CpP54B96_2141): Inner membrane protein translocase component YidC [K03217]
  oxaA (CpP54B96_2042): Hypothetical protein oxaA [K03217]
  secA (CpP54B96_0527): Preprotein translocase subunit SecA [K03070; EC 7.4.2.8]
  secA2 (CpP54B96_1014): Protein translocase subunit secA 2 [K03070; EC 7.4.2.8]
  ffh (CpP54B96_1348): Signal recognition particle protein [K03106; EC 3.6.5.4]
  ftsY (CpP54B96_1351): Cell division protein ftsY [K03110]
  tatA (CpP54B96_1049): Sec-independent protein translocase protein [K03116]
  tatB (CpP54B96_0804): Sec-independent protein translocase protein tatB [K03117]
  tatC (CpP54B96_1048): Sec-independent protein translocase protein tatC [K03118]
  lepB (CpP54B96_1339): Signal peptidase I [K03100; EC 3.4.21.89]
  lspA (CpP54B96_1400): Lipoprotein signal peptidase [K03101; EC 3.4.23.36]
